Pathway: Metabolic pathways - Gemmata obscuriglobus (part 1 of 6)
KEGG pathway gog01100
Organism: Gemmata obscuriglobus (Prokaryotes > Bacteria > Planctomycetota > Gemmata)
Projected from a reference pathway through KEGG orthologs, so not all of it need apply to this organism.
Class: Pathway map

## Fatty acid biosynthesis, elongation (module M00083, complete in this genome)
Step 1: Acetyl-[acyl-carrier protein] + Malonyl-[acyl-carrier protein] <=> Acetoacetyl-[acp]. Acetyl-[acyl-carrier protein] + Malonyl-[acyl-carrier protein] <=> Acetoacetyl-[acp] + CO2 + Acyl-carrier protein (R04355, EC 2.3.1.179). Catalysed by 3-oxoacyl-[acyl-carrier-protein] synthase II: C1280_07705, fabF (C1280_27885), C1280_34825, C1280_34830.
Step 2: Acetoacetyl-[acp] <=> (3R)-3-Hydroxybutanoyl-[acyl-carrier protein]. (3R)-3-Hydroxybutanoyl-[acyl-carrier protein] + NADP+ <=> Acetoacetyl-[acp] + NADPH + H+ (R04533, EC 1.1.1.100). Catalysed by 3-oxoacyl-[acyl-carrier protein] reductase: C1280_00440, C1280_03775, C1280_12305, C1280_16690, C1280_17870, C1280_20110, folK (C1280_30040), C1280_34635, C1280_34845.
Step 3: (3R)-3-Hydroxybutanoyl-[acyl-carrier protein] <=> But-2-enoyl-[acyl-carrier protein]. (3R)-3-Hydroxybutanoyl-[acyl-carrier protein] <=> But-2-enoyl-[acyl-carrier protein] + H2O (R04428, EC 4.2.1.59). Catalysed by 3-hydroxyacyl-[acyl-carrier-protein] dehydratase: C1280_17440, C1280_34835, C1280_34850.
Step 4: But-2-enoyl-[acyl-carrier protein] <=> Butyryl-[acp]. Butyryl-[acp] + NAD+ <=> But-2-enoyl-[acyl-carrier protein] + NADH + H+ (R04429, EC 1.3.1.9). Catalysed by enoyl-[acyl-carrier protein] reductase I: C1280_22930. Alternatively: Butyryl-[acp] + NADP+ <=> But-2-enoyl-[acyl-carrier protein] + NADPH + H+ (R04430, EC 1.3.1.10). Catalysed by enoyl-[acyl-carrier protein] reductase I: C1280_22930.
Step 5: Butyryl-[acp] + Malonyl-[acyl-carrier protein] <=> 3-Oxohexanoyl-[acp]. Butyryl-[acp] + Malonyl-[acyl-carrier protein] <=> 3-Oxohexanoyl-[acp] + CO2 + Acyl-carrier protein (R04952, EC 2.3.1.179). Catalysed by 3-oxoacyl-[acyl-carrier-protein] synthase II: C1280_07705, fabF, C1280_34825, C1280_34830.
Step 6: 3-Oxohexanoyl-[acp] <=> (3R)-3-Hydroxyhexanoyl-[acyl-carrier protein]. (3R)-3-Hydroxyhexanoyl-[acyl-carrier protein] + NADP+ <=> 3-Oxohexanoyl-[acp] + NADPH + H+ (R04953, EC 1.1.1.100). Catalysed by 3-oxoacyl-[acyl-carrier protein] reductase: C1280_00440, C1280_03775, C1280_12305, C1280_16690, C1280_17870, C1280_20110, folK, C1280_34635, C1280_34845.
Step 7: (3R)-3-Hydroxyhexanoyl-[acyl-carrier protein] <=> trans-Hex-2-enoyl-[acp]. (3R)-3-Hydroxyhexanoyl-[acyl-carrier protein] <=> trans-Hex-2-enoyl-[acp] + H2O (R04954, EC 4.2.1.59). Catalysed by 3-hydroxyacyl-[acyl-carrier-protein] dehydratase: C1280_17440, C1280_34835, C1280_34850.
Step 8: trans-Hex-2-enoyl-[acp] <=> Hexanoyl-[acp]. Hexanoyl-[acp] + NAD+ <=> trans-Hex-2-enoyl-[acp] + NADH + H+ (R04955, EC 1.3.1.9). Catalysed by enoyl-[acyl-carrier protein] reductase I: C1280_22930. Alternatively: Hexanoyl-[acp] + NADP+ <=> trans-Hex-2-enoyl-[acp] + NADPH + H+ (R04956, EC 1.3.1.10). Catalysed by enoyl-[acyl-carrier protein] reductase I: C1280_22930.
Step 9: Hexanoyl-[acp] + Malonyl-[acyl-carrier protein] <=> 3-Oxooctanoyl-[acp]. Hexanoyl-[acp] + Malonyl-[acyl-carrier protein] <=> 3-Oxooctanoyl-[acp] + CO2 + Acyl-carrier protein (R04957, EC 2.3.1.179). Catalysed by 3-oxoacyl-[acyl-carrier-protein] synthase II: C1280_07705, fabF, C1280_34825, C1280_34830.
Step 10: 3-Oxooctanoyl-[acp] <=> (3R)-3-Hydroxyoctanoyl-[acyl-carrier protein]. (3R)-3-Hydroxyoctanoyl-[acyl-carrier protein] + NADP+ <=> 3-Oxooctanoyl-[acp] + NADPH + H+ (R04536, EC 1.1.1.100). Catalysed by 3-oxoacyl-[acyl-carrier protein] reductase: C1280_00440, C1280_03775, C1280_12305, C1280_16690, C1280_17870, C1280_20110, folK, C1280_34635, C1280_34845.
Step 11: (3R)-3-Hydroxyoctanoyl-[acyl-carrier protein] <=> trans-Oct-2-enoyl-[acp]. (3R)-3-Hydroxyoctanoyl-[acyl-carrier protein] <=> trans-Oct-2-enoyl-[acp] + H2O (R04537, EC 4.2.1.59). Catalysed by 3-hydroxyacyl-[acyl-carrier-protein] dehydratase: C1280_17440, C1280_34835, C1280_34850.
Step 12: trans-Oct-2-enoyl-[acp] <=> Octanoyl-[acp]. Octanoyl-[acp] + NAD+ <=> trans-Oct-2-enoyl-[acp] + NADH + H+ (R04958, EC 1.3.1.9). Catalysed by enoyl-[acyl-carrier protein] reductase I: C1280_22930. Alternatively: Octanoyl-[acp] + NADP+ <=> trans-Oct-2-enoyl-[acp] + NADPH + H+ (R04959, EC 1.3.1.10). Catalysed by enoyl-[acyl-carrier protein] reductase I: C1280_22930.
Step 13: Octanoyl-[acp] + Malonyl-[acyl-carrier protein] <=> 3-Oxodecanoyl-[acp]. Octanoyl-[acp] + Malonyl-[acyl-carrier protein] <=> 3-Oxodecanoyl-[acp] + CO2 + Acyl-carrier protein (R04960, EC 2.3.1.179). Catalysed by 3-oxoacyl-[acyl-carrier-protein] synthase II: C1280_07705, fabF, C1280_34825, C1280_34830.
Step 14: 3-Oxodecanoyl-[acp] <=> (3R)-3-Hydroxydecanoyl-[acyl-carrier protein]. (3R)-3-Hydroxydecanoyl-[acyl-carrier protein] + NADP+ <=> 3-Oxodecanoyl-[acp] + NADPH (R04534, EC 1.1.1.100). Catalysed by 3-oxoacyl-[acyl-carrier protein] reductase: C1280_00440, C1280_03775, C1280_12305, C1280_16690, C1280_17870, C1280_20110, folK, C1280_34635, C1280_34845.
Step 15: (3R)-3-Hydroxydecanoyl-[acyl-carrier protein] <=> trans-Dec-2-enoyl-[acp]. (3R)-3-Hydroxydecanoyl-[acyl-carrier protein] <=> trans-Dec-2-enoyl-[acp] + H2O (R04535, EC 4.2.1.59). Catalysed by 3-hydroxyacyl-[acyl-carrier-protein] dehydratase: C1280_17440, C1280_34835, C1280_34850.
Step 16: trans-Dec-2-enoyl-[acp] <=> Decanoyl-[acp]. Decanoyl-[acp] + NAD+ <=> trans-Dec-2-enoyl-[acp] + NADH + H+ (R04961, EC 1.3.1.9). Catalysed by enoyl-[acyl-carrier protein] reductase I: C1280_22930. Alternatively: Decanoyl-[acp] + NADP+ <=> trans-Dec-2-enoyl-[acp] + NADPH + H+ (R04962, EC 1.3.1.10). Catalysed by enoyl-[acyl-carrier protein] reductase I: C1280_22930.
Step 17: Decanoyl-[acp] + Malonyl-[acyl-carrier protein] <=> 3-Oxododecanoyl-[acp]. Decanoyl-[acp] + Malonyl-[acyl-carrier protein] <=> 3-Oxododecanoyl-[acp] + CO2 + Acyl-carrier protein (R04963, EC 2.3.1.179). Catalysed by 3-oxoacyl-[acyl-carrier-protein] synthase II: C1280_07705, fabF, C1280_34825, C1280_34830.
Step 18: 3-Oxododecanoyl-[acp] <=> (3R)-3-Hydroxydodecanoyl-[acyl-carrier protein]. (3R)-3-Hydroxydodecanoyl-[acyl-carrier protein] + NADP+ <=> 3-Oxododecanoyl-[acp] + NADPH + H+ (R04964, EC 1.1.1.100). Catalysed by 3-oxoacyl-[acyl-carrier protein] reductase: C1280_00440, C1280_03775, C1280_12305, C1280_16690, C1280_17870, C1280_20110, folK, C1280_34635, C1280_34845.
Step 19: (3R)-3-Hydroxydodecanoyl-[acyl-carrier protein] <=> trans-Dodec-2-enoyl-[acp]. (3R)-3-Hydroxydodecanoyl-[acyl-carrier protein] <=> trans-Dodec-2-enoyl-[acp] + H2O (R04965, EC 4.2.1.59). Catalysed by 3-hydroxyacyl-[acyl-carrier-protein] dehydratase: C1280_17440, C1280_34835, C1280_34850.
Step 20: trans-Dodec-2-enoyl-[acp] <=> Dodecanoyl-[acyl-carrier protein]. Dodecanoyl-[acyl-carrier protein] + NAD+ <=> trans-Dodec-2-enoyl-[acp] + NADH + H+ (R04724, EC 1.3.1.9). Catalysed by enoyl-[acyl-carrier protein] reductase I: C1280_22930. Alternatively: Dodecanoyl-[acyl-carrier protein] + NADP+ <=> trans-Dodec-2-enoyl-[acp] + NADPH + H+ (R04725, EC 1.3.1.10). Catalysed by enoyl-[acyl-carrier protein] reductase I: C1280_22930.
Step 21: Dodecanoyl-[acyl-carrier protein] + Malonyl-[acyl-carrier protein] <=> 3-Oxotetradecanoyl-[acp]. Dodecanoyl-[acyl-carrier protein] + Malonyl-[acyl-carrier protein] <=> 3-Oxotetradecanoyl-[acp] + CO2 + Acyl-carrier protein (R04726, EC 2.3.1.179). Catalysed by 3-oxoacyl-[acyl-carrier-protein] synthase II: C1280_07705, fabF, C1280_34825, C1280_34830.
Step 22: 3-Oxotetradecanoyl-[acp] <=> (3R)-3-Hydroxytetradecanoyl-[acyl-carrier protein]. (3R)-3-Hydroxytetradecanoyl-[acyl-carrier protein] + NADP+ <=> 3-Oxotetradecanoyl-[acp] + NADPH + H+ (R04566, EC 1.1.1.100). Catalysed by 3-oxoacyl-[acyl-carrier protein] reductase: C1280_00440, C1280_03775, C1280_12305, C1280_16690, C1280_17870, C1280_20110, folK, C1280_34635, C1280_34845.
Step 23: (3R)-3-Hydroxytetradecanoyl-[acyl-carrier protein] <=> trans-Tetradec-2-enoyl-[acp]. (3R)-3-Hydroxytetradecanoyl-[acyl-carrier protein] <=> trans-Tetradec-2-enoyl-[acp] + H2O (R04568, EC 4.2.1.59). Catalysed by 3-hydroxyacyl-[acyl-carrier-protein] dehydratase: C1280_17440, C1280_34835, C1280_34850.
Step 24: trans-Tetradec-2-enoyl-[acp] <=> Tetradecanoyl-[acp]. Tetradecanoyl-[acp] + NAD+ <=> trans-Tetradec-2-enoyl-[acp] + NADH + H+ (R04966, EC 1.3.1.9). Catalysed by enoyl-[acyl-carrier protein] reductase I: C1280_22930. Alternatively: Tetradecanoyl-[acp] + NADP+ <=> trans-Tetradec-2-enoyl-[acp] + NADPH + H+ (R04967, EC 1.3.1.10). Catalysed by enoyl-[acyl-carrier protein] reductase I: C1280_22930.
Step 25: Tetradecanoyl-[acp] + Malonyl-[acyl-carrier protein] <=> 3-Oxohexadecanoyl-[acp]. Tetradecanoyl-[acp] + Malonyl-[acyl-carrier protein] <=> 3-Oxohexadecanoyl-[acp] + CO2 + Acyl-carrier protein (R04968, EC 2.3.1.179). Catalysed by 3-oxoacyl-[acyl-carrier-protein] synthase II: C1280_07705, fabF, C1280_34825, C1280_34830.
Step 26: 3-Oxohexadecanoyl-[acp] <=> (3R)-3-Hydroxypalmitoyl-[acyl-carrier protein]. (3R)-3-Hydroxypalmitoyl-[acyl-carrier protein] + NADP+ <=> 3-Oxohexadecanoyl-[acp] + NADPH + H+ (R04543, EC 1.1.1.100). Catalysed by 3-oxoacyl-[acyl-carrier protein] reductase: C1280_00440, C1280_03775, C1280_12305, C1280_16690, C1280_17870, C1280_20110, folK, C1280_34635, C1280_34845.
Step 27: (3R)-3-Hydroxypalmitoyl-[acyl-carrier protein] <=> trans-Hexadec-2-enoyl-[acp]. (3R)-3-Hydroxypalmitoyl-[acyl-carrier protein] <=> trans-Hexadec-2-enoyl-[acp] + H2O (R04544, EC 4.2.1.59). Catalysed by 3-hydroxyacyl-[acyl-carrier-protein] dehydratase: C1280_17440, C1280_34835, C1280_34850.
Step 28: trans-Hexadec-2-enoyl-[acp] <=> Hexadecanoyl-[acp]. Hexadecanoyl-[acp] + NAD+ <=> trans-Hexadec-2-enoyl-[acp] + NADH + H+ (R04969, EC 1.3.1.9). Catalysed by enoyl-[acyl-carrier protein] reductase I: C1280_22930. Alternatively: Hexadecanoyl-[acp] + NADP+ <=> trans-Hexadec-2-enoyl-[acp] + NADPH + H+ (R04970, EC 1.3.1.10). Catalysed by enoyl-[acyl-carrier protein] reductase I: C1280_22930.

## Citrate cycle (TCA cycle, Krebs cycle) (module M00009, complete in this genome)
Step 1: Acetyl-CoA + Oxaloacetate <=> Citrate. Citrate + CoA <=> Acetyl-CoA + H2O + Oxaloacetate (R00351, EC 2.3.3.1, 2.3.3.5). Catalysed by citrate synthase: C1280_00045; 2-methylcitrate synthase: C1280_00045, C1280_15255.
Step 2: Citrate <=> Isocitrate. Citrate <=> cis-Aconitate + H2O (R01325, EC 4.2.1.3). Catalysed by aconitate hydratase: acnA (C1280_21965). Then: Isocitrate <=> cis-Aconitate + H2O (R01900, EC 4.2.1.3). Catalysed by aconitate hydratase: acnA. Alternatively: Citrate <=> Isocitrate (R01324, EC 4.2.1.3). Catalysed by aconitate hydratase: acnA.
Step 3: Isocitrate <=> 2-Oxoglutarate. Isocitrate + NADP+ <=> Oxalosuccinate + NADPH + H+ (R01899, EC 1.1.1.42). Catalysed by isocitrate dehydrogenase: C1280_34515. Then: Oxalosuccinate <=> 2-Oxoglutarate + CO2 (R00268, EC 1.1.1.42). Catalysed by isocitrate dehydrogenase: C1280_34515. Alternatively: Isocitrate + NADP+ <=> 2-Oxoglutarate + CO2 + NADPH + H+ (R00267, EC 1.1.1.42). Catalysed by isocitrate dehydrogenase: C1280_34515. Alternatively: Isocitrate + NAD+ <=> 2-Oxoglutarate + CO2 + NADH + H+ (R00709, EC 1.1.1.41). Catalysed by isocitrate dehydrogenase (NAD+): C1280_24560, C1280_24595.
Step 4: 2-Oxoglutarate + Enzyme N6-(lipoyl)lysine => [Dihydrolipoyllysine-residue succinyltransferase] S-succinyldihydrolipoyllysine. 2-Oxoglutarate + Thiamin diphosphate <=> 3-Carboxy-1-hydroxypropyl-ThPP + CO2 (R00621, EC 1.2.4.2). Catalysed by 2-oxoglutarate dehydrogenase E1 component: sucA (C1280_32530). Then: 3-Carboxy-1-hydroxypropyl-ThPP + Enzyme N6-(lipoyl)lysine <=> [Dihydrolipoyllysine-residue succinyltransferase] S-succinyldihydrolipoyllysine + Thiamin diphosphate (R03316, EC 1.2.4.2). Catalysed by 2-oxoglutarate dehydrogenase E1 component: sucA. Alternatively: 2-Oxoglutarate + Enzyme N6-(lipoyl)lysine <=> [Dihydrolipoyllysine-residue succinyltransferase] S-succinyldihydrolipoyllysine + CO2 (R01700, EC 1.2.4.2). Catalysed by 2-oxoglutarate dehydrogenase E1 component: sucA.
Step 5: [Dihydrolipoyllysine-residue succinyltransferase] S-succinyldihydrolipoyllysine => Succinyl-CoA + Enzyme N6-(dihydrolipoyl)lysine. Succinyl-CoA + Enzyme N6-(dihydrolipoyl)lysine <=> CoA + [Dihydrolipoyllysine-residue succinyltransferase] S-succinyldihydrolipoyllysine (R02570, EC 2.3.1.61). Catalysed by 2-oxoglutarate dehydrogenase E2 component (dihydrolipoamide succinyltransferase): C1280_32535.
Step 6: Enzyme N6-(dihydrolipoyl)lysine <=> Enzyme N6-(lipoyl)lysine. Enzyme N6-(dihydrolipoyl)lysine + NAD+ <=> Enzyme N6-(lipoyl)lysine + NADH + H+ (R07618, EC 1.8.1.4). Catalysed by dihydrolipoyl dehydrogenase: lpdA (C1280_32540), lpdA (C1280_37035).
* Alternative to steps 4-5: 2-Oxoglutarate <=> Succinyl-CoA. 2 Reduced ferredoxin + Succinyl-CoA + CO2 + 2 H+ <=> 2 Oxidized ferredoxin + 2-Oxoglutarate + CoA (R01197, EC 1.2.7.11, 1.2.7.3). Catalysed by 2-oxoglutarate/2-oxoacid ferredoxin oxidoreductase subunit alpha: C1280_29995; 2-oxoglutarate/2-oxoacid ferredoxin oxidoreductase subunit beta: C1280_29990.
Step 7: Succinyl-CoA <=> Succinate. ATP + Succinate + CoA <=> ADP + Orthophosphate + Succinyl-CoA (R00405, EC 6.2.1.5). Catalysed by succinyl-CoA synthetase alpha subunit: C1280_27990; succinyl-CoA synthetase beta subunit: C1280_27980.
Step 8: Succinate <=> Fumarate. Quinone + Succinate <=> Hydroquinone + Fumarate (R02164, EC 1.3.5.1). Catalysed by succinate dehydrogenase flavoprotein subunit: sdhA (C1280_05985); succinate dehydrogenase iron-sulfur subunit: C1280_03465; succinate dehydrogenase cytochrome b subunit: C1280_05980.
Step 9: Fumarate <=> (S)-Malate. (S)-Malate <=> Fumarate + H2O (R01082, EC 4.2.1.2). Catalysed by fumarate hydratase, class II: fumC (C1280_21015).
Step 10: (S)-Malate <=> Oxaloacetate. (S)-Malate + NAD+ <=> Oxaloacetate + NADH + H+ (R00342, EC 1.1.1.37). Catalysed by malate dehydrogenase: C1280_12670.

## Pentose phosphate pathway (Pentose phosphate cycle) (module M00004, complete in this genome)
Step 1: beta-D-Glucose 6-phosphate <=> D-Glucono-1,5-lactone 6-phosphate. beta-D-Glucose 6-phosphate + NADP+ <=> D-Glucono-1,5-lactone 6-phosphate + NADPH + H+ (R02736, EC 1.1.1.363, 1.1.1.49). Catalysed by glucose-6-phosphate 1-dehydrogenase: zwf (C1280_03050). Alternatively: beta-D-Glucose 6-phosphate + NAD+ <=> D-Glucono-1,5-lactone 6-phosphate + NADH + H+ (R10907, EC 1.1.1.363). Catalysed by glucose-6-phosphate 1-dehydrogenase: zwf.
Step 2: D-Glucono-1,5-lactone 6-phosphate <=> 6-Phospho-D-gluconate. D-Glucono-1,5-lactone 6-phosphate + H2O <=> 6-Phospho-D-gluconate (R02035, EC 3.1.1.31). Catalysed by 6-phosphogluconolactonase: C1280_11200, C1280_21120.
Step 3: 6-Phospho-D-gluconate <=> D-Ribulose 5-phosphate. 6-Phospho-D-gluconate + NADP+ <=> D-Ribulose 5-phosphate + CO2 + NADPH + H+ (R01528, EC 1.1.1.44). Catalysed by 6-phosphogluconate dehydrogenase: C1280_36810. Alternatively: 6-Phospho-D-gluconate + NAD+ <=> D-Ribulose 5-phosphate + CO2 + NADH + H+ (R10221, EC 1.1.1.343). Catalysed by 6-phosphogluconate dehydrogenase: C1280_36810.
Step 4: D-Ribulose 5-phosphate <=> D-Xylulose 5-phosphate (R01529, EC 5.1.3.1). Catalysed by ribulose-phosphate 3-epimerase: rpe (C1280_21060).
Step 5: From the product of step 3: D-Ribulose 5-phosphate <=> D-Ribose 5-phosphate. D-Ribose 5-phosphate <=> D-Ribulose 5-phosphate (R01056, EC 5.3.1.6). Catalysed by ribose 5-phosphate isomerase A: C1280_15815; ribose 5-phosphate isomerase B: rpiB (C1280_23960).
Step 6: D-Ribose 5-phosphate + D-Xylulose 5-phosphate <=> Sedoheptulose 7-phosphate + D-Glyceraldehyde 3-phosphate. Sedoheptulose 7-phosphate + D-Glyceraldehyde 3-phosphate <=> D-Ribose 5-phosphate + D-Xylulose 5-phosphate (R01641, EC 2.2.1.1). Catalysed by transketolase: tkt (C1280_32235).
Step 7: Sedoheptulose 7-phosphate + D-Glyceraldehyde 3-phosphate <=> D-Erythrose 4-phosphate + D-Fructose 6-phosphate (R08575, EC 2.2.1.2). Catalysed by transaldolase: C1280_17625, C1280_19470.
Step 8: D-Erythrose 4-phosphate + D-Xylulose 5-phosphate <=> D-Fructose 6-phosphate + D-Glyceraldehyde 3-phosphate. D-Fructose 6-phosphate + D-Glyceraldehyde 3-phosphate <=> D-Erythrose 4-phosphate + D-Xylulose 5-phosphate (R01067, EC 2.2.1.1). Catalysed by transketolase: tkt.
Step 9: D-Fructose 6-phosphate <=> alpha-D-Glucose 6-phosphate. alpha-D-Glucose 6-phosphate <=> D-Fructose 6-phosphate (R13199, EC 5.3.1.9). Catalysed by glucose-6-phosphate isomerase: C1280_15515, C1280_36655.
Step 10: alpha-D-Glucose 6-phosphate <=> beta-D-Glucose 6-phosphate (R02739, EC 5.3.1.9). Catalysed by glucose-6-phosphate isomerase: C1280_15515, C1280_36655.

## Valine/isoleucine biosynthesis, pyruvate => valine / 2-oxobutanoate => isoleucine (module M00019, complete in this genome)
Step 1: Pyruvate <=> (S)-2-Acetolactate. (S)-2-Acetolactate + CO2 <=> 2 Pyruvate (R00226, EC 2.2.1.6). Catalysed by acetolactate synthase I/II/III large subunit: ilvB (C1280_00995), C1280_28200; acetolactate synthase I/III small subunit: C1280_31560.
Step 2: (S)-2-Acetolactate <=> 3-Hydroxy-3-methyl-2-oxobutanoic acid (R05071, EC 1.1.1.86). Catalysed by ketol-acid reductoisomerase: ilvC (C1280_14345).
Step 3: 3-Hydroxy-3-methyl-2-oxobutanoic acid => (R)-2,3-Dihydroxy-3-methylbutanoate. (R)-2,3-Dihydroxy-3-methylbutanoate + NADP+ <=> 3-Hydroxy-3-methyl-2-oxobutanoic acid + NADPH + H+ (R04440, EC 1.1.1.86). Catalysed by ketol-acid reductoisomerase: ilvC.
* Alternative to steps 2-3: (S)-2-Acetolactate => (R)-2,3-Dihydroxy-3-methylbutanoate. (R)-2,3-Dihydroxy-3-methylbutanoate + NADP+ <=> (S)-2-Acetolactate + NADPH + H+ (R04439, EC 1.1.1.86). Catalysed by ketol-acid reductoisomerase: ilvC.
Step 4: (R)-2,3-Dihydroxy-3-methylbutanoate <=> 3-Methyl-2-oxobutanoic acid. (R)-2,3-Dihydroxy-3-methylbutanoate <=> 3-Methyl-2-oxobutanoic acid + H2O (R04441, EC 4.2.1.9). Catalysed by dihydroxy-acid dehydratase: ilvD (C1280_09085).
Step 5: 3-Methyl-2-oxobutanoic acid <=> L-Valine. L-Valine + 2-Oxoglutarate <=> 3-Methyl-2-oxobutanoic acid + L-Glutamate (R01214, EC 2.6.1.42). Catalysed by branched-chain amino acid aminotransferase: C1280_30515, C1280_32445, C1280_34565.
Step 6: New starting compound: 2-Oxobutanoate <=> (S)-2-Aceto-2-hydroxybutanoate. Pyruvate + 2-Oxobutanoate <=> (S)-2-Aceto-2-hydroxybutanoate + CO2 (R08648, EC 2.2.1.6). Catalysed by acetolactate synthase I/II/III large subunit: ilvB, C1280_28200; acetolactate synthase I/III small subunit: C1280_31560.
Step 7: (S)-2-Aceto-2-hydroxybutanoate <=> (R)-3-Hydroxy-3-methyl-2-oxopentanoate (R05069, EC 1.1.1.86). Catalysed by ketol-acid reductoisomerase: ilvC.
Step 8: (R)-3-Hydroxy-3-methyl-2-oxopentanoate => (R)-2,3-Dihydroxy-3-methylpentanoate. (R)-2,3-Dihydroxy-3-methylpentanoate + NADP+ <=> (R)-3-Hydroxy-3-methyl-2-oxopentanoate + NADPH + H+ (R05068, EC 1.1.1.86). Catalysed by ketol-acid reductoisomerase: ilvC.
Step 9: (R)-2,3-Dihydroxy-3-methylpentanoate <=> (S)-3-Methyl-2-oxopentanoic acid. (R)-2,3-Dihydroxy-3-methylpentanoate <=> (S)-3-Methyl-2-oxopentanoic acid + H2O (R05070, EC 4.2.1.9). Catalysed by dihydroxy-acid dehydratase: ilvD.
Step 10: (S)-3-Methyl-2-oxopentanoic acid <=> L-Isoleucine. L-Isoleucine + 2-Oxoglutarate <=> (S)-3-Methyl-2-oxopentanoic acid + L-Glutamate (R02199, EC 2.6.1.42). Catalysed by branched-chain amino acid aminotransferase: C1280_30515, C1280_32445, C1280_34565.

## De novo purine biosynthesis, PRPP + glutamine => IMP (module M00048, complete in this genome)
Step 1: 5-Phospho-alpha-D-ribose 1-diphosphate + L-Glutamine <=> 5-Phosphoribosylamine. 5-Phosphoribosylamine + Diphosphate + L-Glutamate <=> L-Glutamine + 5-Phospho-alpha-D-ribose 1-diphosphate + H2O (R01072, EC 2.4.2.14). Catalysed by amidophosphoribosyltransferase: C1280_02970.
Step 2: 5-Phosphoribosylamine <=> 5'-Phosphoribosylglycinamide. ATP + 5-Phosphoribosylamine + Glycine <=> ADP + Orthophosphate + 5'-Phosphoribosylglycinamide (R04144, EC 6.3.4.13). Catalysed by phosphoribosylamine---glycine ligase: C1280_30370.
Step 3: 5'-Phosphoribosylglycinamide <=> 5'-Phosphoribosyl-N-formylglycinamide. 10-Formyltetrahydrofolate + 5'-Phosphoribosylglycinamide <=> Tetrahydrofolate + 5'-Phosphoribosyl-N-formylglycinamide (R04325, EC 2.1.2.2). Catalysed by phosphoribosylglycinamide formyltransferase 1: C1280_29680.
Step 4: 5'-Phosphoribosyl-N-formylglycinamide <=> 2-(Formamido)-N1-(5'-phosphoribosyl)acetamidine. ATP + 5'-Phosphoribosyl-N-formylglycinamide + L-Glutamine + H2O <=> ADP + Orthophosphate + 2-(Formamido)-N1-(5'-phosphoribosyl)acetamidine + L-Glutamate (R04463, EC 6.3.5.3). Catalysed by phosphoribosylformylglycinamidine synthase subunit PurQ / glutaminase: purQ (C1280_05395); phosphoribosylformylglycinamidine synthase subunit PurSL: purL (C1280_16430).
Step 5: 2-(Formamido)-N1-(5'-phosphoribosyl)acetamidine <=> Aminoimidazole ribotide. ATP + 2-(Formamido)-N1-(5'-phosphoribosyl)acetamidine <=> ADP + Orthophosphate + Aminoimidazole ribotide (R04208, EC 6.3.3.1). Catalysed by phosphoribosylformylglycinamidine cyclo-ligase: C1280_28860.
Step 6: Aminoimidazole ribotide <=> 5-Carboxyamino-1-(5-phospho-D-ribosyl)imidazole. ATP + Aminoimidazole ribotide + HCO3- <=> ADP + Orthophosphate + 5-Carboxyamino-1-(5-phospho-D-ribosyl)imidazole (R07404, EC 6.3.4.18). Catalysed by 5-(carboxyamino)imidazole ribonucleotide synthase: C1280_22430.
Step 7: 5-Carboxyamino-1-(5-phospho-D-ribosyl)imidazole <=> 1-(5-Phospho-D-ribosyl)-5-amino-4-imidazolecarboxylate (R07405, EC 5.4.99.18). Catalysed by 5-(carboxyamino)imidazole ribonucleotide mutase: purE (C1280_22435).
Step 8: 1-(5-Phospho-D-ribosyl)-5-amino-4-imidazolecarboxylate <=> 1-(5'-Phosphoribosyl)-5-amino-4-(N-succinocarboxamide)-imidazole. ATP + 1-(5-Phospho-D-ribosyl)-5-amino-4-imidazolecarboxylate + L-Aspartate <=> ADP + Orthophosphate + 1-(5'-Phosphoribosyl)-5-amino-4-(N-succinocarboxamide)-imidazole (R04591, EC 6.3.2.6). Catalysed by phosphoribosylaminoimidazole-succinocarboxamide synthase: C1280_09615.
Step 9: 1-(5'-Phosphoribosyl)-5-amino-4-(N-succinocarboxamide)-imidazole <=> 1-(5'-Phosphoribosyl)-5-amino-4-imidazolecarboxamide. 1-(5'-Phosphoribosyl)-5-amino-4-(N-succinocarboxamide)-imidazole <=> Fumarate + 1-(5'-Phosphoribosyl)-5-amino-4-imidazolecarboxamide (R04559, EC 4.3.2.2). Catalysed by adenylosuccinate lyase: C1280_14180.
Step 10: 1-(5'-Phosphoribosyl)-5-amino-4-imidazolecarboxamide <=> 1-(5'-Phosphoribosyl)-5-formamido-4-imidazolecarboxamide. 10-Formyltetrahydrofolate + 1-(5'-Phosphoribosyl)-5-amino-4-imidazolecarboxamide <=> Tetrahydrofolate + 1-(5'-Phosphoribosyl)-5-formamido-4-imidazolecarboxamide (R04560, EC 2.1.2.3). Catalysed by phosphoribosylaminoimidazolecarboxamide formyltransferase / IMP cyclohydrolase: purH (C1280_15555).
Step 11: 1-(5'-Phosphoribosyl)-5-formamido-4-imidazolecarboxamide <=> IMP. IMP + H2O <=> 1-(5'-Phosphoribosyl)-5-formamido-4-imidazolecarboxamide (R01127, EC 3.5.4.10). Catalysed by phosphoribosylaminoimidazolecarboxamide formyltransferase / IMP cyclohydrolase: purH.

## Heme biosynthesis, plants and bacteria, glutamate => heme (module M00121, complete in this genome)
Step 1: L-Glutamate <=> L-Glutamyl-tRNA(Glu). tRNA(Glu) + L-Glutamate + ATP <=> L-Glutamyl-tRNA(Glu) + Diphosphate + AMP (R05578, EC 6.1.1.17, 6.1.1.24). Catalysed by glutamyl-tRNA synthetase: C1280_06755; nondiscriminating glutamyl-tRNA synthetase: C1280_25400.
Step 2: L-Glutamyl-tRNA(Glu) <=> (S)-4-Amino-5-oxopentanoate. L-Glutamyl-tRNA(Glu) + NADPH + H+ <=> (S)-4-Amino-5-oxopentanoate + tRNA(Glu) + NADP+ (R04109, EC 1.2.1.70). Catalysed by glutamyl-tRNA reductase: C1280_23820.
Step 3: (S)-4-Amino-5-oxopentanoate <=> 5-Aminolevulinate. 5-Aminolevulinate <=> (S)-4-Amino-5-oxopentanoate (R02272, EC 5.4.3.8). Catalysed by glutamate-1-semialdehyde 2,1-aminomutase: hemL (C1280_07620), C1280_19530.
Step 4: 5-Aminolevulinate <=> Porphobilinogen. 2 5-Aminolevulinate <=> Porphobilinogen + 2 H2O (R00036, EC 4.2.1.24). Catalysed by porphobilinogen synthase: C1280_13840.
Step 5: Porphobilinogen <=> Hydroxymethylbilane. 4 Porphobilinogen + H2O <=> Hydroxymethylbilane + 4 Ammonia (R00084, EC 2.5.1.61). Catalysed by hydroxymethylbilane synthase: C1280_07025.
Step 6: Hydroxymethylbilane <=> Uroporphyrinogen III. Hydroxymethylbilane <=> Uroporphyrinogen III + H2O (R03165, EC 4.2.1.75). Catalysed by uroporphyrinogen III methyltransferase / synthase: cobA (C1280_14235).
Step 7: Uroporphyrinogen III <=> Coproporphyrinogen III. Uroporphyrinogen III <=> Coproporphyrinogen III + 4 CO2 (R03197, EC 4.1.1.37). Catalysed by uroporphyrinogen decarboxylase: C1280_06470.
Step 8: Coproporphyrinogen III <=> Protoporphyrinogen IX. Coproporphyrinogen III + Oxygen <=> Protoporphyrinogen IX + 2 CO2 + 2 H2O (R03220, EC 1.3.3.3). Catalysed by coproporphyrinogen III oxidase: C1280_30855.
Step 9: Protoporphyrinogen IX <=> Protoporphyrin. Protoporphyrinogen IX + 3 Oxygen <=> Protoporphyrin + 3 Hydrogen peroxide (R03222, EC 1.3.3.4). Catalysed by protoporphyrinogen/coproporphyrinogen III oxidase: hemG (C1280_02850).
Step 10: Protoporphyrin <=> Heme. Protoporphyrin + Fe2+ <=> Heme + 2 H+ (R00310, EC 4.98.1.1). Catalysed by protoporphyrin/coproporphyrin ferrochelatase: C1280_04320.

## Lysine biosynthesis, DAP aminotransferase pathway, aspartate => lysine (module M00527, complete in this genome)
Step 1: L-Aspartate <=> 4-Phospho-L-aspartate. ATP + L-Aspartate <=> ADP + 4-Phospho-L-aspartate (R00480, EC 2.7.2.4). Catalysed by aspartate kinase: C1280_12920.
Step 2: 4-Phospho-L-aspartate <=> L-Aspartate 4-semialdehyde. L-Aspartate 4-semialdehyde + Orthophosphate + NADP+ <=> 4-Phospho-L-aspartate + NADPH + H+ (R02291, EC 1.2.1.11). Catalysed by aspartate-semialdehyde dehydrogenase: C1280_00910.
Step 3: L-Aspartate 4-semialdehyde <=> (2S,4S)-4-Hydroxy-2,3,4,5-tetrahydrodipicolinate. L-Aspartate 4-semialdehyde + Pyruvate <=> (2S,4S)-4-Hydroxy-2,3,4,5-tetrahydrodipicolinate + H2O (R10147, EC 4.3.3.7). Catalysed by 4-hydroxy-tetrahydrodipicolinate synthase: C1280_15590.
Step 4: (2S,4S)-4-Hydroxy-2,3,4,5-tetrahydrodipicolinate <=> 2,3,4,5-Tetrahydrodipicolinate. 2,3,4,5-Tetrahydrodipicolinate + NAD+ + H2O <=> (2S,4S)-4-Hydroxy-2,3,4,5-tetrahydrodipicolinate + NADH + H+ (R04198, EC 1.17.1.8). Catalysed by 4-hydroxy-tetrahydrodipicolinate reductase: C1280_11000. Alternatively: 2,3,4,5-Tetrahydrodipicolinate + NADP+ + H2O <=> (2S,4S)-4-Hydroxy-2,3,4,5-tetrahydrodipicolinate + NADPH + H+ (R04199, EC 1.17.1.8). Catalysed by 4-hydroxy-tetrahydrodipicolinate reductase: C1280_11000.
Step 5: 2,3,4,5-Tetrahydrodipicolinate <=> LL-2,6-Diaminoheptanedioate. LL-2,6-Diaminoheptanedioate + 2-Oxoglutarate <=> 2,3,4,5-Tetrahydrodipicolinate + L-Glutamate + H2O (R07613, EC 2.6.1.83). Catalysed by LL-diaminopimelate aminotransferase: C1280_30475.
Step 6: LL-2,6-Diaminoheptanedioate <=> meso-2,6-Diaminoheptanedioate (R02735, EC 5.1.1.7). Catalysed by diaminopimelate epimerase: C1280_23680.
Step 7: meso-2,6-Diaminoheptanedioate <=> L-Lysine. meso-2,6-Diaminoheptanedioate <=> L-Lysine + CO2 (R00451, EC 4.1.1.20). Catalysed by diaminopimelate decarboxylase: lysA (C1280_11055).

## Deoxyribonucleotide biosynthesis, ADP/GDP/CDP/UDP => dATP/dGTP/dCTP/dUTP (module M00053, complete in this genome)
Step 1: ADP <=> dADP. dADP + Thioredoxin disulfide + H2O <=> Thioredoxin + ADP (R02017, EC 1.17.4.1). Catalysed by ribonucleoside-diphosphate reductase alpha chain: C1280_10950, C1280_24890; ribonucleoside-diphosphate reductase beta chain: C1280_24895.
Step 2: dADP <=> dATP. ATP + dADP <=> ADP + dATP (R01137, EC 2.7.4.6). Catalysed by nucleoside-diphosphate kinase: C1280_32110.
Step 3: New starting compound: GDP <=> dGDP. dGDP + Thioredoxin disulfide + H2O <=> GDP + Thioredoxin (R02019, EC 1.17.4.1). Catalysed by ribonucleoside-diphosphate reductase alpha chain: C1280_10950, C1280_24890; ribonucleoside-diphosphate reductase beta chain: C1280_24895.
Step 4: dGDP <=> dGTP. ATP + dGDP <=> ADP + dGTP (R01857, EC 2.7.4.6). Catalysed by nucleoside-diphosphate kinase: C1280_32110.
Step 5: New starting compound: CDP <=> dCDP. dCDP + Thioredoxin disulfide + H2O <=> Thioredoxin + CDP (R02024, EC 1.17.4.1). Catalysed by ribonucleoside-diphosphate reductase alpha chain: C1280_10950, C1280_24890; ribonucleoside-diphosphate reductase beta chain: C1280_24895.
Step 6: dCDP <=> dCTP. ATP + dCDP <=> ADP + dCTP (R02326, EC 2.7.4.6). Catalysed by nucleoside-diphosphate kinase: C1280_32110.
Step 7: New starting compound: UDP <=> dUDP. dUDP + Thioredoxin disulfide + H2O <=> Thioredoxin + UDP (R02018, EC 1.17.4.1). Catalysed by ribonucleoside-diphosphate reductase alpha chain: C1280_10950, C1280_24890; ribonucleoside-diphosphate reductase beta chain: C1280_24895.
Step 8: dUDP <=> dUTP. ATP + dUDP <=> ADP + dUTP (R02331, EC 2.7.4.6). Catalysed by nucleoside-diphosphate kinase: C1280_32110.

## Siroheme biosynthesis, glutamyl-tRNA => siroheme (module M00846, complete in this genome)
Step 1: L-Glutamyl-tRNA(Glu) <=> (S)-4-Amino-5-oxopentanoate. Reaction R04109 (C1280_23820), as in step 2 of module M00121.
Step 2: (S)-4-Amino-5-oxopentanoate <=> 5-Aminolevulinate. Reaction R02272 (hemL, C1280_19530), as in step 3 of module M00121.
Step 3: 5-Aminolevulinate <=> Porphobilinogen. Reaction R00036 (C1280_13840), as in step 4 of module M00121.
Step 4: Porphobilinogen <=> Hydroxymethylbilane. Reaction R00084 (C1280_07025), as in step 5 of module M00121.
Step 5: Hydroxymethylbilane <=> Uroporphyrinogen III. Reaction R03165 (cobA), as in step 6 of module M00121.
Step 6: Uroporphyrinogen III <=> Precorrin 2. 2 S-Adenosyl-L-methionine + Uroporphyrinogen III <=> 2 S-Adenosyl-L-homocysteine + Precorrin 2 (R03194, EC 2.1.1.107). Catalysed by uroporphyrin-III C-methyltransferase: cobA (C1280_15700); uroporphyrinogen III methyltransferase / synthase: cobA.
Step 7: Precorrin 2 <=> Sirohydrochlorin. Precorrin 2 + NAD+ <=> Sirohydrochlorin + NADH + H+ (R03947, EC 1.3.1.76). Catalysed by precorrin-2 dehydrogenase: C1280_32155.
Step 8: Sirohydrochlorin <=> Siroheme. Siroheme + 2 H+ <=> Fe2+ + Sirohydrochlorin (R02864, EC 4.99.1.4). Catalysed by sirohydrochlorin ferrochelatase: C1280_25445.

## PreQ1 biosynthesis, GTP => 7-Aminomethyl-7-deazaguanine (module M00988, complete in this genome)
Step 1: GTP <=> Formamidopyrimidine nucleoside triphosphate. GTP + H2O <=> Formamidopyrimidine nucleoside triphosphate (R00428, EC 3.5.4.16). Catalysed by GTP cyclohydrolase IA: folE (C1280_32875).
Step 2: Formamidopyrimidine nucleoside triphosphate <=> 2,5-Diaminopyrimidine nucleoside triphosphate. Formamidopyrimidine nucleoside triphosphate + H2O <=> 2,5-Diaminopyrimidine nucleoside triphosphate + Formate (R05046, EC 3.5.4.16). Catalysed by GTP cyclohydrolase IA: folE.
Step 3: 2,5-Diaminopyrimidine nucleoside triphosphate <=> 2,5-Diamino-6-(5'-triphosphoryl-3',4'-trihydroxy-2'-oxopentyl)-amino-4-oxopyrimidine (R05048, EC 3.5.4.16). Catalysed by GTP cyclohydrolase IA: folE.
Step 4: 2,5-Diamino-6-(5'-triphosphoryl-3',4'-trihydroxy-2'-oxopentyl)-amino-4-oxopyrimidine <=> 7,8-Dihydroneopterin 3'-triphosphate. 7,8-Dihydroneopterin 3'-triphosphate + H2O <=> 2,5-Diamino-6-(5'-triphosphoryl-3',4'-trihydroxy-2'-oxopentyl)-amino-4-oxopyrimidine (R04639, EC 3.5.4.16). Catalysed by GTP cyclohydrolase IA: folE.
Step 5: 7,8-Dihydroneopterin 3'-triphosphate <=> 6-Carboxy-5,6,7,8-tetrahydropterin. 7,8-Dihydroneopterin 3'-triphosphate + H2O <=> 6-Carboxy-5,6,7,8-tetrahydropterin + Acetaldehyde + Triphosphate (R09959, EC 4.1.2.50). Catalysed by 6-pyruvoyltetrahydropterin/6-carboxytetrahydropterin synthase: C1280_06340, C1280_29880.
Step 6: 6-Carboxy-5,6,7,8-tetrahydropterin <=> 7-Carboxy-7-carbaguanine. 6-Carboxy-5,6,7,8-tetrahydropterin <=> 7-Carboxy-7-carbaguanine + Ammonia (R10002, EC 4.3.99.3). Catalysed by 7-carboxy-7-deazaguanine synthase: C1280_19515.
Step 7: 7-Carboxy-7-carbaguanine <=> 7-Cyano-7-carbaguanine. 2 ATP + Ammonia + 7-Carboxy-7-carbaguanine <=> 2 AMP + 2 Diphosphate + 7-Cyano-7-carbaguanine (R09978, EC 6.3.4.20). Catalysed by 7-cyano-7-deazaguanine synthase: C1280_29875, queC (C1280_31330).
Step 8: 7-Cyano-7-carbaguanine <=> 7-Aminomethyl-7-carbaguanine. 7-Aminomethyl-7-carbaguanine + 2 NADP+ <=> 7-Cyano-7-carbaguanine + 2 NADPH + 2 H+ (R07605, EC 1.7.1.13). Catalysed by 7-cyano-7-deazaguanine reductase: C1280_31335.

## Shikimate pathway, phosphoenolpyruvate + erythrose-4P => chorismate (module M00022, complete in this genome)
Step 1: Phosphoenolpyruvate + D-Erythrose 4-phosphate <=> 2-Dehydro-3-deoxy-D-arabino-heptonate 7-phosphate. Phosphoenolpyruvate + D-Erythrose 4-phosphate + H2O <=> 2-Dehydro-3-deoxy-D-arabino-heptonate 7-phosphate + Orthophosphate (R01826, EC 2.5.1.54). Catalysed by 3-deoxy-7-phosphoheptulonate synthase: C1280_15930; 3-deoxy-7-phosphoheptulonate synthase: aroF (C1280_04140), aroF (C1280_29145).
Step 2: 2-Dehydro-3-deoxy-D-arabino-heptonate 7-phosphate <=> 3-Dehydroquinate. 2-Dehydro-3-deoxy-D-arabino-heptonate 7-phosphate <=> 3-Dehydroquinate + Orthophosphate (R03083, EC 4.2.3.4). Catalysed by 3-dehydroquinate synthase: aroB (C1280_24510).
Step 3: 3-Dehydroquinate <=> 3-Dehydroshikimate. 3-Dehydroquinate <=> 3-Dehydroshikimate + H2O (R03084, EC 4.2.1.10). Catalysed by 3-dehydroquinate dehydratase / shikimate dehydrogenase: aroE (C1280_20055).
Step 4: 3-Dehydroshikimate <=> Shikimate. Shikimate + NADP+ <=> 3-Dehydroshikimate + NADPH + H+ (R02413, EC 1.1.1.25). Catalysed by 3-dehydroquinate dehydratase / shikimate dehydrogenase: aroE.
Step 5: Shikimate <=> Shikimate 3-phosphate. ATP + Shikimate <=> ADP + Shikimate 3-phosphate (R02412, EC 2.7.1.71). Catalysed by shikimate kinase: C1280_20050.
Step 6: Shikimate 3-phosphate <=> 5-O-(1-Carboxyvinyl)-3-phosphoshikimate. Phosphoenolpyruvate + Shikimate 3-phosphate <=> Orthophosphate + 5-O-(1-Carboxyvinyl)-3-phosphoshikimate (R03460, EC 2.5.1.19). Catalysed by 3-phosphoshikimate 1-carboxyvinyltransferase: aroA (C1280_00920).
Step 7: 5-O-(1-Carboxyvinyl)-3-phosphoshikimate <=> Chorismate. 5-O-(1-Carboxyvinyl)-3-phosphoshikimate <=> Chorismate + Orthophosphate (R01714, EC 4.2.3.5). Catalysed by chorismate synthase: C1280_20965.
